One subsystem of Path2Models BMID000000142103, a genome-scale metabolic model of Pasteurella multocida subsp. multocida str. 3480: 2 reactions and 2 genes.
The model assigns no subsystems; reactions are grouped by the KEGG pathway of their KEGG reaction, so a group may be only a fragment of its pathway. Arrows are two-way because the pipeline did not curate directions.

- H(+) + D-alanyl-D-alanine + ADP + phosphate ⇌ 2 D-alanine zwitterion + ATP in the intracellular. D-alanine:D-alanine ligase (ADP-forming) (EC 6.3.2.4), encoded by NT08PM_1191.
- D-alanine zwitterion ⇌ L-alanine zwitterion in the intracellular. alanine racemase (EC 5.1.1.1), encoded by NT08PM_0901.

Genes: NT08PM_1191, NT08PM_0901

Subsystem: D-Alanine metabolism